One subsystem of iML1515_plus_SACA (klamt-lab/SACA_calculations), a genome-scale metabolic model of Escherichia coli str. K-12 substr. MG1655: 6 reactions and 6 genes.
The model file names no subsystems; reactions are grouped by the subsystem or pathway that their identifiers have in BiGG, VMH, KEGG or MetaCyc, so a group may be only a fragment of its pathway.

1. Glutaminase, EC 6.3.5.2, 4.3.3.6, 6.3.5.5, 1.4.7.1, 6.3.5.4, 3.5.1.2, 6.3.4.2, 1.4.1.13, 3.5.1.38
   L-Glutamine + H2O => L-Glutamate + Ammonium  (periplasm)
   Genes: ansB
   Rhea ['15892', '15889', '15891', '15890']; KEGG R00256; MetaNetX MNXR100030

2. Glutaminase, EC 6.3.5.2, 4.3.3.6, 6.3.5.5, 1.4.7.1, 6.3.5.4, 3.5.1.2, 6.3.4.2, 1.4.1.13, 3.5.1.38
   L-Glutamine + H2O => L-Glutamate + Ammonium  (cytosol)
   Genes: glsB
   Rhea ['15892', '15889', '15891', '15890']; KEGG R00256; MetaNetX MNXR100030

3. Glutamate Decarboxylase, EC 4.1.1.15
   L-Glutamate + H+ => 4-Aminobutanoate + CO2  (cytosol)
   Genes: gadB
   Rhea ['17787', '17785', '17786', '17788']; KEGG R00261; MetaNetX MNXR95942

4. Glutamate dehydrogenase (NADP), EC 1.4.1.13, 1.4.1.3, 1.4.1.4
   L-Glutamate + H2O + NADP+ <=> 2-Oxoglutarate + H+ + NADPH + Ammonium  (cytosol)
   Genes: gltD and gltB
   Rhea ['11613', '11614', '11612', '11615']; KEGG R00248; MetaNetX MNXR100086

5. Glutamate synthase (NADPH), EC 1.4.1.13
   2-Oxoglutarate + L-Glutamine + H+ + NADPH => 2 L-Glutamate + NADP+  (cytosol)
   Genes: gltD and gltB
   Rhea ['15503', '15501', '15504', '15502']; KEGG R00114; MetaNetX MNXR100291

6. Glutamine synthetase, EC 6.3.1.2
   ATP + L-Glutamate + Ammonium => ADP + L-Glutamine + H+ + Phosphate  (cytosol)
   Genes: glnA
   Rhea ['16172', '16171', '16169', '16170']; KEGG R00253; MetaNetX MNXR100024

Genes: glsB, gadB, ansB, gltD, gltB, glnA

Subsystem: Glutamate metabolism